KBase model GCF_000767465.1: Folate biosynthesis
Organism: Novosphingobium pentaromativorans US6-1
9 reactions and 10 genes.
The model file names no subsystems; reactions are grouped by the subsystem or pathway that their identifiers have in BiGG, VMH, KEGG or MetaCyc, so a group may be only a fragment of its pathway.

- 3 H2O + 7,8-Dihydroneopterin 3'-triphosphate → 3 Phosphate + 3 H+ + Dihydroneopterin in the cytosol. 2-Amino-4-hydroxy-6-(erythro-1,2,3-trihydroxypropyl) dihydropteridine triphosphate phosphohydrolase (alkaline optimum) (EC 3.1.3.1), encoded by JI59_RS12850 and JI59_RS13330 and JI59_RS21615 and JI59_RS13335.
- Dihydroneopterin ⇌ Glycolaldehyde + 6-hydroxymethyl dihydropterin in the cytosol. 2-amino-4-hydroxy-6-(D-erythro-1,2,3-trihydroxypropyl)-7,8-dihydropteridine glycolaldehyde-lyase (EC 4.1.2.25), encoded by JI59_RS09090.
- ATP + 6-hydroxymethyl dihydropterin ⇌ AMP + H+ + 2-Amino-4-hydroxy-6-hydroxymethyl-7-8-dihydropteridinediphosphate in the cytosol. ATP:2-amino-4-hydroxy-6-hydroxymethyl-7,8-dihydropteridine 6'-pyrophosphotransferase (EC 2.7.6.3), encoded by JI59_RS16560.
- ABEE + 2-Amino-4-hydroxy-6-hydroxymethyl-7-8-dihydropteridinediphosphate → PPi + H+ + Dihydropteroate in the cytosol. 2-amino-4-hydroxy-6-hydroxymethyl-7,8-dihydropteridine-diphosphate:4-aminobenzoate 2-amino-4-hydroxydihydropteridine-6-methenyltransferase (EC 2.5.1.15), encoded by JI59_RS02485.
- ABEE + 6-hydroxymethyl dihydropterin ⇌ H2O + Dihydropteroate in the cytosol. 2-amino-4-hydroxy-6-hydroxymethyl-7,8-dihydropteridine:4-aminobenzoate 2-amino-4-hydroxydihydropteridine-6-methenyltransferase (EC 2.5.1.15), encoded by JI59_RS02485.
- ATP + L-Glutamate + Dihydropteroate → ADP + Phosphate + H+ + Dihydrofolate in the cytosol. 7,8-dihydropteroate:L-glutamate ligase (ADP-forming) (EC 6.3.2.12, 6.3.2.17), encoded by JI59_RS01385.
- L-Glutamine + Chorismate ⇌ L-Glutamate + ADC in the cytosol. chorismate:L-glutamine aminotransferase (EC 2.6.1.85), encoded by JI59_RS02990 or JI59_RS02990 or JI59_RS09865.
- ATP + L-Glutamate + Tetrahydrofolate → ADP + Phosphate + H+ + THF-L-glutamate in the cytosol. Tetrahydrofolate:L-glutamate gamma-ligase (ADP-forming) (EC 6.3.2.17), encoded by JI59_RS01385.
- ADC → Pyruvate + H+ + ABEE in the cytosol. 4-amino-4-deoxychorismate pyruvate-lyase (EC 4.1.3.38), encoded by JI59_RS09865.